Folate Metabolism in Alloprevotella rava F0323
Subsystem of EMBL GEMs Alloprevotella rava F0323, a genome-scale metabolic model of Alloprevotella rava F0323. It holds 14 reactions and 13 genes.
The model file names no subsystems; reactions are grouped by the subsystem or pathway that their identifiers have in BiGG, VMH, KEGG or MetaCyc, so a group may be only a fragment of its pathway.

- 2-Amino-4-hydroxy-6-(erythro-1,2,3-trihydroxypropyl)dihydropteridine triphosphate + 3 H2O → Dihydroneopterin + 2 H+ + 3 Phosphate in the cytosol. Alkaline phosphatase  Dihydroneopterin (EC 3.1.3.1), encoded by WP_040598189.1.
- 7,8-Dihydrofolate + NADP+ ⇌ NADPH + Folate in the cytosol. Dihydrofolate reductase, encoded by WP_009347368.1.
- 2 H+ + 5forthf c → 5,10-Methenyltetrahydrofolate + Ammonium in the cytosol. Formimidoyltransferase cyclodeaminase reversible (EC 4.3.1.4), no gene assigned.
- H2O + 5,10-Methenyltetrahydrofolate ⇌ 10-Formyltetrahydrofolate + H+ in the cytosol. Methenyltetrahydrofolate cyclohydrolase (EC 3.5.4.9), encoded by WP_009346842.1.
- 5,10-Methylenetetrahydrofolate + NADP+ ⇌ 5,10-Methenyltetrahydrofolate + NADPH in the cytosol. Methylenetetrahydrofolate dehydrogenase (NADP) (EC 1.5.1.5), encoded by WP_009346842.1.
- H2O + 5,10-Methenyltetrahydrofolate → 5-Formyltetrahydrofolate + H+ in the cytosol. Tetrahydrofolate aminomethyltransferase (EC 2.1.2.10), encoded by WP_009346494.1.
- 5-Formyltetrahydrofolate + ATP → ADP + 5,10-Methenyltetrahydrofolate + Phosphate in the cytosol. 5 formethyltetrahydrofolate cyclo ligase (EC 6.3.3.2), encoded by WP_009348281.1.
- 5-Formyltetrahydrofolate + L-Glutamate + H+ → 5,6,7,8-Tetrahydrofolate + N-Formyl-L-glutamate in the cytosol. 5-Formyltetrahydrofolate (EC 2.1.2.5), encoded by WP_009347145.1.
- L-Glutamate + 5forthf c ⇌ H+ + 5,6,7,8-Tetrahydrofolate + N-Formimidoyl-L-glutamate in the cytosol. Formimidoyltransferase cyclodeaminase (EC 4.3.1.4), encoded by WP_009347145.1.
- Glycine + NAD+ + 5,6,7,8-Tetrahydrofolate → CO2 + 5,10-Methylenetetrahydrofolate + NADH + Ammonium in the cytosol. Glycine Cleavage System (EC 2.1.2.10), encoded by WP_009346598.1 and WP_009346599.1 and WP_009346600.1 and WP_009346601.1 and WP_009346602.1.
- 2 H+ + 5,10-Methylenetetrahydrofolate + NADH → 5-Methyltetrahydrofolate + NAD+ in the cytosol. 5,10-methylenetetrahydrofolate reductase (NADH) (EC 1.5.1.20), no gene assigned.
- Glycolaldehyde + H2O + NAD+ → Glycolate + 2 H+ + NADH in the cytosol. Glycolaldehyde dehydrogenase (EC 1.2.1.21), no gene assigned.
- ATP + 2 Amino 4 hydroxy 6 hydroxymethyl 7 8 dihydropteridine → AMP + H+ + 2 Amino 4 hydroxy 6 hydroxymethyl 7 8 dihydropteridine diphosphate in the cytosol. 2-amino-4-hydroxy-6-hydroxymethyldihydropteridine diphosphokinase, encoded by WP_009347851.1.
- 4-Aminobenzoate + 2 Amino 4 hydroxy 6 hydroxymethyl 7 8 dihydropteridine diphosphate → Dihydropteroate + Diphosphate in the cytosol. Dihydropteroate synthase (EC 2.5.1.15), encoded by WP_009347489.1.